One subsystem of draft (petemeng/metagenomics-best-practices), a genome-scale metabolic model of an organism or community that the file does not name: 6 reactions and 5 genes.
The model file names no subsystems; reactions are grouped by the subsystem or pathway that their identifiers have in BiGG, VMH, KEGG or MetaCyc, so a group may be only a fragment of its pathway.

reaction | equation | compartment | EC | gene rule | PMID
Arsenite transporter via proton antiport  periplasm | Arsenite [cytosol] + H+ [periplasm] → Arsenite [periplasm] + H+ [cytosol] | several | - | SGB_021__k141_53854_3 | -
Cadmium  Cd2  transport out via proton antiport  cytosolexternal | Cadmium [cytosol] + H+ [periplasm] → Cadmium [extracellular space] + H+ [cytosol] | several | - | SGB_021__k141_54572_11 and SGB_021__k141_57063_5 and SGB_021__k141_57063_6 | -
Cadmium  Cd2  transport out via proton antiport  periplasmexternal | Cadmium [periplasm] + H+ [periplasm] → Cadmium [extracellular space] + H+ [cytosol] | several | - | SGB_021__k141_54572_11 and SGB_021__k141_57063_5 and SGB_021__k141_57063_6 | -
Copper  Cu2  transport out via proton antiport  periplasm | Copper [cytosol] + H+ [periplasm] + Potassium [periplasm] → Copper [periplasm] + H+ [cytosol] + Potassium [cytosol] | several | - | SGB_021__k141_4002_5 | -
Zinc  Zn2  transport out via proton antiport  cytosolexternal | H+ [periplasm] + Zinc [cytosol] → H+ [cytosol] + Zinc [extracellular space] | several | - | SGB_021__k141_54572_11 and SGB_021__k141_57063_5 and SGB_021__k141_57063_6 | -
Zinc  Zn2  transport out via proton antiport  periplasmexternal | H+ [periplasm] + Zinc [periplasm] → H+ [cytosol] + Zinc [extracellular space] | several | - | SGB_021__k141_54572_11 and SGB_021__k141_57063_5 and SGB_021__k141_57063_6 | -

Subsystem: Heavy Metal Tolerance